One subsystem of AGORA2 Salmonella enterica subsp enterica serovar Enteritidis str 77 2659, a genome-scale metabolic model of Salmonella enterica subsp enterica serovar Enteritidis str 77 2659, version 2.01: 13 reactions and 12 genes.

- N6-(1,2-Dicarboxyethyl)-AMP <=> AMP + Fumarate in the cytosol. adenylsuccinate lyase (EC 4.3.2.2), encoded by SEEE2659_RS41565. Rhea 16856; KEGG R01083; MetaNetX MNXR95493.
- (S)-2-[5-Amino-1-(5-phospho-D-ribosyl)imidazole-4-carboxamido]succinate <=> 5-Amino-1-(5-Phospho-D-ribosyl)imidazole-4-carboxamide + Fumarate in the cytosol. adenylosuccinate lyase (EC 4.3.2.2), encoded by SEEE2659_RS41565. MetaNetX MNXR95494.
- 10-Formyltetrahydrofolate + 5-Amino-1-(5-Phospho-D-ribosyl)imidazole-4-carboxamide <=> 5-Formamido-1-(5-phospho-D-ribosyl)imidazole-4-carboxamide + 5,6,7,8-Tetrahydrofolate in the cytosol. Phosphoribosylaminoimidazolecarboxamide Formyltransferase (EC 2.1.2.3), encoded by 926035.3.4712_12.peg. Rhea 22195; KEGG R04560; MetaNetX MNXR95639.
- H2O + IMP <=> 5-Formamido-1-(5-phospho-D-ribosyl)imidazole-4-carboxamide in the cytosol. IMP Cyclohydrolase (EC 2.1.2.3, 3.5.4.10), encoded by 926035.3.4712_12.peg. Rhea 18448; KEGG R01127; MetaNetX MNXR100783.
- L-glutamine + H2O + 5-Phospho-alpha-D-ribose 1-diphosphate => L-glutamate + Diphosphate + 5-Phospho-beta-D-ribosylamine in the cytosol. Glutamine Phosphoribosyldiphosphate Amidotransferase (EC 2.4.2.14), encoded by 926035.3.3494.peg. Rhea 14908; KEGG R01072; MetaNetX MNXR100287.
- ATP + Glycine + 5-Phospho-beta-D-ribosylamine => ADP + N1-(5-Phospho-D-ribosyl)glycinamide + H+ + phosphate in the cytosol. phosphoribosylglycinamide synthetase (EC 6.3.4.13), encoded by 926035.3.4713.peg. MetaNetX MNXR69784.
- 10-Formyltetrahydrofolate + N1-(5-Phospho-D-ribosyl)glycinamide => N2-Formyl-N1-(5-phospho-D-ribosyl)glycinamide + H+ + 5,6,7,8-Tetrahydrofolate in the cytosol. phosphoribosylglycinamide formyltransferase, irreversible (EC 2.1.2.2), encoded by 926035.3.1683_4.peg or 926035.3.344_3.peg. MetaNetX MNXR2551.
- ATP + N2-Formyl-N1-(5-phospho-D-ribosyl)glycinamide + L-glutamine + H2O => ADP + 2-(Formamido)-N1-(5-phospho-D-ribosyl)acetamidine + L-glutamate + H+ + phosphate in the cytosol. Phosphoribosylformylglycinamidine Synthase (EC 6.3.5.3), encoded by 926035.3.413_5_6.peg or 926035.3.413_5_6.peg. MetaNetX MNXR103165.
- ATP + 2-(Formamido)-N1-(5-phospho-D-ribosyl)acetamidine => ADP + 5-amino-1-(5-phospho-D-ribosyl)imidazole + 2 H+ + phosphate in the cytosol. phosphoribosylaminoimidazole synthase (EC 6.3.3.1), encoded by 926035.3.343_8.peg. MetaNetX MNXR103157.
- 5-amino-1-(5-phospho-D-ribosyl)imidazole + ATP + Bicarbonate => 5-amino-1-(5-phospho-D-ribosyl)imidazole-4-carboxylate + ADP + H+ + phosphate in the cytosol. Phosphoribosylaminoimidazole carboxylase (EC 4.1.1.21), encoded by 926035.3.4433_15.peg. MetaNetX MNXR79878.
- 5-amino-1-(5-phospho-D-ribosyl)imidazole-4-carboxylate + L-aspartate + ATP => (S)-2-[5-Amino-1-(5-phospho-D-ribosyl)imidazole-4-carboxamido]succinate + ADP + H+ + phosphate in the cytosol. phosphoribosylaminoimidazolesuccinocarboxamide synthase (EC 6.3.2.6), encoded by 926035.3.328_10.peg. MetaNetX MNXR103158.
- ATP + Formate + N1-(5-Phospho-D-ribosyl)glycinamide => ADP + N2-Formyl-N1-(5-phospho-D-ribosyl)glycinamide + H+ + phosphate in the cytosol. GAR transformylase-T (EC 2.1.2.-), encoded by SEEE2659_RS31655. MetaNetX MNXR2552.
- ATP + Inosine => ADP + H+ + IMP in the cytosol. Insosine Kinase (EC 2.7.1.73), encoded by SEEE2659_RS44745. Rhea 21143; KEGG R01131; MetaNetX MNXR100845.

Genes: SEEE2659_RS41565, 926035.3.4712_12.peg, 926035.3.4433_15.peg, 926035.3.1683_4.peg, 926035.3.344_3.peg, SEEE2659_RS31655, 926035.3.3494.peg, SEEE2659_RS44745, 926035.3.4713.peg, 926035.3.343_8.peg, 926035.3.328_10.peg, 926035.3.413_5_6.peg

Subsystem: Purine synthesis